Oleispira_sp_MAG_01_testmultiplegenomes (TheMEMOLab/SalmonMicrobialGenomeAtlas_SMGA): Glycerophospholipid metabolism
Organism: an organism or community that the file does not name
7 reactions and 7 genes.
The model file names no subsystems; reactions are grouped by the subsystem or pathway that their identifiers have in BiGG, VMH, KEGG or MetaCyc, so a group may be only a fragment of its pathway.

1. sn Glycero 3 phosphocholine glycerophosphohydrolase (R_rxn00758), EC 3.1.4.2, 3.1.4.46
   H2O + Sn-Glycero-3-phosphocholine → H+ + Glycerol 3-phosphate + Choline  (cytosol)
   Genes: Oleispira_sp._MAG_01__testmultiplegenomes.RAST.CDS.115 or Oleispira_sp._MAG_01__testmultiplegenomes.RAST.CDS.2204

2. sn Glycerol 3 phosphate NAD plus 2 oxidoreductase (R_rxn00611), EC 1.1.1.8, 1.1.1.94
   NAD+ + Glycerol 3-phosphate ⇌ H+ + NADH + Dihydroxyacetone phosphate  (cytosol)
   Genes: Oleispira_sp._MAG_01__testmultiplegenomes.RAST.CDS.1996

3. sn Glycerol 3 phosphate NADP plus 2 oxidoreductase (R_rxn00612), EC 1.1.1.94
   NADP+ + Glycerol 3-phosphate ⇌ H+ + NADPH + Dihydroxyacetone phosphate  (cytosol)
   Genes: Oleispira_sp._MAG_01__testmultiplegenomes.RAST.CDS.1996

4. sn Glycerol 3 phosphate acceptor 2 oxidoreductase (R_rxn00616), EC 1.1.5.3, 1.1.99.5
   H+ + FAD + Glycerol 3-phosphate ⇌ FADH2 + Dihydroxyacetone phosphate  (cytosol)
   Genes: Oleispira_sp._MAG_01__testmultiplegenomes.RAST.CDS.261

5. CTP sn glycerol 3 phosphate cytidylyltransferase (R_rxn00621), EC 2.7.7.39
   CTP + Glycerol 3-phosphate → Diphosphate + CDPglycerol  (cytosol)
   Genes: Oleispira_sp._MAG_01__testmultiplegenomes.RAST.CDS.847

6. sn Glycero 3 phosphoethanolamine glycerophosphohydrolase (R_rxn01073), EC 3.1.4.2, 3.1.4.46
   H2O + Sn-Glycero-3-phosphoethanolamine → H+ + Ethanolamine + Glycerol 3-phosphate  (cytosol)
   Genes: Oleispira_sp._MAG_01__testmultiplegenomes.RAST.CDS.2204 or Oleispira_sp._MAG_01__testmultiplegenomes.RAST.CDS.115

7. ethanolamine ammonia lyase acetaldehyde forming (R_rxn00539), EC 4.3.1.7
   Ethanolamine → Ammonium + Acetaldehyde  (cytosol)
   Genes: Oleispira_sp._MAG_01__testmultiplegenomes.RAST.CDS.1651 or Oleispira_sp._MAG_01__testmultiplegenomes.RAST.CDS.1650